Path2Models BMID000000142440: Lysine degradation
Organism: Helicobacter pylori Aklavik86
1 reaction and 1 gene.
The model assigns no subsystems; reactions are grouped by the KEGG pathway of their KEGG reaction, so a group may be only a fragment of its pathway. Arrows are two-way because the pipeline did not curate directions.

reaction | equation | compartment | EC | gene rule | PMID
MNXR341_i: Acetyl-CoA:acetyl-CoA C-acetyltransferase | CoA + acetoacetyl-CoA(4-) <=> 2 acetyl-CoA(4-) | intracellular | 2.3.1.16, 2.3.1.9 | HPAKL86_03635 | -